Path2Models BMID000000141380: Caffeine metabolism
Organism: Granulicella tundricola MP5ACTX9
1 reaction and 1 gene.
The model assigns no subsystems; reactions are grouped by the KEGG pathway of their KEGG reaction, so a group may be only a fragment of its pathway. Arrows are two-way because the pipeline did not curate directions.

reaction | equation | compartment | EC | gene rule | PMID
R07981 | 2 H2O + 1,3,7-trimethyluric acid + dioxygen <-> CO(2) + hydrogen peroxide + 3,6,8-Trimethylallantoin | intracellular | 1.7.3.3 | AciX9_2872 | -